AGORA2 Staphylococcus aureus M1078: Glutathione metabolism
Organism: Staphylococcus aureus M1078
6 reactions and 4 genes.

1. (5-Glutamyl)-peptide:amino-acid 5-glutamyltransferase, EC 2.3.2.2
   L-3-Cyanoalanine + L-glutamate + proton <=> gamma-Glutamyl-beta-cyanoalanine + Water  (cytosol)
   Genes: I892_RS15830

2. (5-Glutamyl)-peptide:amino-acid 5-glutamyltransferase, EC 2.3.2.2
   L-3-Cyanoalanine + L-glutamate + 2 proton => gamma-Glutamyl-3-aminopropiononitrile + Carbon dioxide + Water  (cytosol)
   Genes: I892_RS15830

3. Alanyl Aminopeptidase (Cys-Gly), EC 3.4.11.1, 3.4.11.2, 3.4.11.23, 3.4.13.-, 3.4.13.18
   L-cysteinylglycine + Water => L-cysteine + Glycine  (cytosol)
   Genes: I892_RS10840 or I892_RS05665 or I892_RS08675

4. Gamma-Glutamylcysteine Synthetase, EC 6.3.2.2
   ATP + L-cysteine + L-glutamate => ADP + gamma-L-Glutamyl-L-cysteine + proton + hydrogenphosphate  (cytosol)

5. Glutathione Synthetase, EC 6.3.2.3
   ATP + gamma-L-Glutamyl-L-cysteine + Glycine => ADP + Reduced glutathione + proton + hydrogenphosphate  (cytosol)

6. Gamma-glutamyltransferase, EC 2.3.2.2
   L-cysteinylglycine + L-glutamate => Reduced glutathione + Water  (cytosol)
   Genes: I892_RS15830

Genes: I892_RS15830, I892_RS10840, I892_RS05665, I892_RS08675